# Cardiolipin Biosynthesis CL(i-13:0/17:0/18:2(9Z,11Z)/20:0) (SMP0224868)

Organism: Homo sapiens
Category: Metabolite Pathway / Metabolic

## Description
Cardiolipin (CL) is an important component of the inner mitochondrial membrane where it constitutes about 20% of the total lipid composition. It is essential for the optimal function of numerous enzymes that are involved in mitochondrial energy metabolism (Wikipedia). Cardiolipin biosynthesis occurs mainly in the mitochondria, but there also exists an alternative synthesis route for CDP-diacylglycerol that takes place in the endoplasmic reticulum. This second route may supplement this pathway. All membrane-localized enzymes are coloured dark green in the image. First, dihydroxyacetone phosphate (or glycerone phosphate) from glycolysis is used by the cytosolic enzyme glycerol-3-phosphate dehydrogenase [NAD(+)] to synthesize sn-glycerol 3-phosphate. Second, the mitochondrial outer membrane enzyme glycerol-3-phosphate acyltransferase esterifies an acyl-group to the sn-1 position of sn-glycerol 3-phosphate to form 1-acyl-sn-glycerol 3-phosphate (lysophosphatidic acid or LPA). Third, the enzyme 1-acyl-sn-glycerol-3-phosphate acyltransferase converts LPA into phosphatidic acid (PA or 1,2-diacyl-sn-glycerol 3-phosphate) by esterifying an acyl-group to the sn-2 position of the glycerol backbone. PA is then transferred to the inner mitochondrial membrane to continue cardiolipin synthesis. Fourth, magnesium-dependent phosphatidate cytidylyltransferase catalyzes the conversion of PA into CDP-diacylglycerol. Fifth, CDP-diacylglycerol--glycerol-3-phosphate 3-phosphatidyltransferase synthesizes phosphatidylglycerophosphate (PGP). Sixth, phosphatidylglycerophosphatase and protein-tyrosine phosphatase dephosphorylates PGP to form phosphatidylglycerol (PG). Last, cardiolipin synthase catalyzes the synthesis of cardiolipin by transferring a phosphatidyl group from a second CDP-diacylglycerol to PG. It requires a divalent metal cation cofactor.

## References
PMID 16678169, PMID 21173190, PMID 22409430, PMID 18238778, PMID 24549054, PMID 7772607, PMID 14702039, PMID 17974005